SRR9222073.asm1 (Gibbons-Lab/2021_microbiome_course_data): Purine metabolism (De novo)
Organism: an organism or community that the file does not name
3 reactions and 4 genes.
The model file names no subsystems; reactions are grouped by the subsystem or pathway that their identifiers have in BiGG, VMH, KEGG or MetaCyc, so a group may be only a fragment of its pathway.

1. Phosphoribosylamine---glycine ligase (PPRGL), EC 6.3.4.13
   ATP + Glycine + 5-Phospho-beta-D-ribosylamine <=> ADP + N1-(5-Phospho-D-ribosyl)glycinamide + H+ + Phosphate  (cytosol)
   Genes: k79_85_3

2. Phosphoribosylformylglycinamidine cyclo-ligase (PRFGCL), EC 6.3.3.1
   ATP + 2-(Formamido)-N1-(5-phospho-D-ribosyl)acetamidine => ADP + 5-amino-1-(5-phospho-D-ribosyl)imidazole + Phosphate + H+  (cytosol)
   Genes: k79_85_6

3. Phosphoribosylaminoimidazole carboxylase  ATP dependent (AIRC1)
   5-amino-1-(5-phospho-D-ribosyl)imidazole + ATP + CO2 + H2O => 5-amino-1-(5-phospho-D-ribosyl)imidazole-4-carboxylate + ADP + 2 H+ + Phosphate  (cytosol)
   Genes: k79_85_10 and k79_85_11